Cardiolipin Biosynthesis CL(a-13:0/i-24:0/i-22:0/i-17:0)[rac] (SMP0494696)

Organism: Homo sapiens
Category: Metabolite Pathway / Metabolic

Description:
Cardiolipin (CL) is an important component of the inner mitochondrial membrane where it constitutes about 20% of the total lipid composition. It is essential for the optimal function of numerous enzymes that are involved in mitochondrial energy metabolism (Wikipedia). Cardiolipin biosynthesis occurs mainly in the mitochondria, but there also exists an alternative synthesis route for CDP-diacylglycerol that takes place in the endoplasmic reticulum. This second route may supplement this pathway. All membrane-localized enzymes are coloured dark green in the image. First, dihydroxyacetone phosphate (or glycerone phosphate) from glycolysis is used by the cytosolic enzyme glycerol-3-phosphate dehydrogenase [NAD(+)] to synthesize sn-glycerol 3-phosphate. Second, the mitochondrial outer membrane enzyme glycerol-3-phosphate acyltransferase esterifies an acyl-group to the sn-1 position of sn-glycerol 3-phosphate to form 1-acyl-sn-glycerol 3-phosphate (lysophosphatidic acid or LPA). Third, the enzyme 1-acyl-sn-glycerol-3-phosphate acyltransferase converts LPA into phosphatidic acid (PA or 1,2-diacyl-sn-glycerol 3-phosphate) by esterifying an acyl-group to the sn-2 position of the glycerol backbone. PA is then transferred to the inner mitochondrial membrane to continue cardiolipin synthesis. Fourth, magnesium-dependent phosphatidate cytidylyltransferase catalyzes the conversion of PA into CDP-diacylglycerol. Fifth, CDP-diacylglycerol--glycerol-3-phosphate 3-phosphatidyltransferase synthesizes phosphatidylglycerophosphate (PGP). Sixth, phosphatidylglycerophosphatase and protein-tyrosine phosphatase dephosphorylates PGP to form phosphatidylglycerol (PG). Last, cardiolipin synthase catalyzes the synthesis of cardiolipin by transferring a phosphatidyl group from a second CDP-diacylglycerol to PG. It requires a divalent metal cation cofactor.

Reactions among these elements:
1. Dihydroxyacetone phosphate + NADH => Glycerol 3-phosphate + NAD; enzyme: Glycerol-3-phosphate dehydrogenase [NAD(+)], cytoplasmic (GPD1)
2. Anteisotridecanoyl-CoA + Glycerol 3-phosphate => Coenzyme A + LysoPA(a-13:0/0:0); enzyme: Glycerol-3-phosphate acyltransferase (GPAM)
3. LysoPA(a-13:0/0:0) + Isotetracosanoyl-CoA => PA(a-13:0/i-24:0) + Coenzyme A; enzyme: 1-Acyl-sn-glycerol-3-phosphate acyltransferase epsilon (AGPAT5)
4. Cytidine triphosphate + PA(a-13:0/i-24:0) => Pyrophosphate + CDP-DG(a-13:0/i-24:0); enzyme: Phosphatidate cytidylyltransferase 2 (CDS2)
5. CDP-DG(a-13:0/i-24:0) + Glycerol 3-phosphate => PGP(a-13:0/i-24:0) + Cytidine monophosphate; enzyme: CDP-diacylglycerol--glycerol-3-phosphate 3-phosphatidyltransferase, mitochondrial (PGS1)

Proteins:
Glycerol-3-phosphate dehydrogenase [NAD(+)], cytoplasmic (GPD1, P21695); 1-Acyl-sn-glycerol-3-phosphate acyltransferase epsilon (AGPAT5, Q9NUQ2); Phosphatidate cytidylyltransferase 2 (CDS2, O95674); CDP-diacylglycerol--glycerol-3-phosphate 3-phosphatidyltransferase, mitochondrial (PGS1, Q32NB8); Phosphatidylglycerophosphatase and protein-tyrosine phosphatase 1 (PTPMT1, Q8WUK0); Cardiolipin synthase (CRLS1, Q9UJA2); Glycerol-3-phosphate acyltransferase

Genes in the diagram:
GPAM

Metabolites:
Anteisotridecanoyl-CoA; CDP-DG(a-13:0/i-24:0); CDP-DG(i-22:0/i-17:0); Coenzyme A; Cytidine monophosphate; Cytidine triphosphate; Dihydroxyacetone phosphate; Glycerol 3-phosphate; Hydrogen Ion; Isotetracosanoyl-CoA; LysoPA(a-13:0/0:0); NAD; NADH; PA(a-13:0/i-24:0); PG(16:0/16:0); PGP(a-13:0/i-24:0); Phosphate; Pyrophosphate; Water

References:
PMID 16678169, PMID 21173190, PMID 22409430, PMID 16460752, PMID 18238778, PMID 24549054, PMID 7772607, PMID 14702039, PMID 17974005